Sulfur metabolism - Listeria ivanovii subsp. ivanovii WSLC 3010
KEGG pathway lii00920
Organism: Listeria ivanovii subsp. ivanovii WSLC 3010 (Prokaryotes > Bacteria > Bacilli > Listeria)
The steps and any description are KEGG's general ones. This genome's genes are matched to them by orthology.
Class: Metabolism > Energy metabolism

Cysteine biosynthesis, serine => cysteine (module M00021, complete in this genome)
(1) L-Serine => O-Acetyl-L-serine. L-Serine + Acetyl-CoA <=> O-Acetyl-L-serine + CoA (R00586, EC 2.3.1.30). Catalysed by serine O-acetyltransferase: JL52_01420.
(2) O-Acetyl-L-serine + Hydrogen sulfide => L-Cysteine. O-Acetyl-L-serine + Hydrogen sulfide <=> L-Cysteine + Acetate (R00897, EC 2.5.1.47). Catalysed by cysteine synthase: JL52_01235.

Further reactions
  3'-Phosphoadenylyl sulfate => Adenylyl sulfate. 3'-Phosphoadenylyl sulfate + H2O <=> Adenylyl sulfate + Orthophosphate (R00508, EC 3.1.3.7). Catalysed by bifunctional oligoribonuclease and PAP phosphatase NrnA: JL52_08020.
  O-Succinyl-L-homoserine + Hydrogen sulfide => Succinate + L-Homocysteine. O-Succinyl-L-homoserine + Hydrogen sulfide <=> L-Homocysteine + Succinate (R01288, EC 2.5.1.48). Catalysed by cystathionine gamma-synthase: JL52_08650.
  L-Homoserine => O-Succinyl-L-homoserine. Succinyl-CoA + L-Homoserine <=> CoA + O-Succinyl-L-homoserine (R01777, EC 2.3.1.46). Catalysed by homoserine O-acetyltransferase/O-succinyltransferase: JL52_02895.
  Alkanesulfonate => Sulfite. Alkanesulfonate + Reduced FMN + Oxygen <=> Aldehyde + FMN + Sulfite + H2O (R07210, EC 1.14.14.5). Catalysed by FMN reductase: JL52_04820.
  Methanesulfonic acid => Sulfite. Methanesulfonic acid + Reduced FMN + Oxygen <=> FMN + Sulfite + H2O + Formaldehyde (R10206, EC 1.14.14.34, 1.14.14.5). Catalysed by FMN reductase: JL52_04820.

Modules complete in this genome
  Cysteine biosynthesis, serine => cysteine (M00021)
